The Consensus Genome-Scale Metabolic Model of Yeast (hongzhonglu/digital_cell_course): Transport [p, m]
Organism: Saccharomyces cerevisiae S288C
5 reactions.

reaction | equation | compartment | EC | gene rule | PMID
propionyl-CoA transport, mitochondrial | propionyl-CoA [peroxisome] ⇌ propionyl-CoA [mitochondrion] | several | - | - | -
butyryl-CoA transport, mitochondrial | butanoyl-CoA [peroxisome] ⇌ butanoyl-CoA [mitochondrion] | several | - | - | -
hexanoyl-CoA transport, mitochondrial | hexanoyl-CoA [peroxisome] ⇌ hexanoyl-CoA [mitochondrion] | several | - | - | -
octanoyl-CoA transport, mitochondrial | octanoyl-CoA [peroxisome] ⇌ octanoyl-CoA [mitochondrion] | several | - | - | -
decanoyl-CoA transport, mitochondrial | decanoyl-CoA [peroxisome] ⇌ decanoyl-CoA [mitochondrion] | several | - | - | -